997879.7 (emmamglass/PATHGENN): Folate biosynthesis
Organism: Bacteroides fragilis CL03T12C07
17 reactions and 20 genes.
The model file names no subsystems; reactions are grouped by the subsystem or pathway that their identifiers have in BiGG, VMH, KEGG or MetaCyc, so a group may be only a fragment of its pathway.
Identifiers like spor:SporoP33_10985 are KEGG genes, often of other species, which seem to stand in for this genome's matching genes.

reaction | equation | compartment | EC | gene rule | PMID
Molybdenum Cofactor Biosynthesis Protein 1 | GTP + H2O -> PPi + 8-amino-2,12,12-trihydroxy-4,4a,5a,6,9,10,11,11a,12,12a-decahydro-[1,3,2]dioxaphosphinino[4',5':5,6]pyrano[3,2-g]pteridine 2-oxide + H+ | cytosol | 4.1.99.18 | spor:SporoP33_10985 or mtuh:I917_06110 or mcq:BN44_60628 or phl:KKY_874 | -
Aminodeoxychorismate Synthase | L-Glutamine + Chorismate <-> L-Glutamate + ADC | cytosol | 2.6.1.85 | bfb:VU15_09720 | -
Tetrahydromethanopterin:Alpha-L-Glutamate Ligase (Adp-Forming) | H4MPT + ATP + L-Glutamate -> tetrahydrosarcinapterin + ADP + Phosphate + H+ | cytosol | 6.3.2.33 | mvn:Mevan_1580 | -
7,8-dihydrofolate synthetase | ATP + L-Glutamate + Dihydropteroate -> ADP + Phosphate + H+ + Dihydrofolate | cytosol | 6.3.2.12, 6.3.2.17 | bfr:BF2974 | -
Aminodeoxychorismate Lyase | ADC -> Pyruvate + H+ + ABEE | cytosol | 4.1.3.38 | bfr:BF2240 | -
(2-amino-4-hydroxy-7,8-dihydropteridin-6-yl)methyl-diphosphate:4-aminobenzoate 2-amino-4-hydroxydihydropteridine-6-methenyltransferase | ABEE + 2-Amino-4-hydroxy-6-hydroxymethyl-7-8-dihydropteridinediphosphate -> Dihydropteroate + PPi | cytosol | 2.5.1.15 | bfr:BF0457 | -
2-Amino-4-hydroxy-6-hydroxymethyl-7,8-dihydropteridine:4- | 6-hydroxymethyl dihydropterin + ABEE <-> H2O + Dihydropteroate | cytosol | 2.5.1.15 | bfr:BF0457 | -
7-carboxy-7-carbaguanine:ammonia ligase (ADP-forming) | 2-amino-4-oxo-4,7-dihydro-3H-pyrrolo[2,3-d]pyrimidine-5-carboxylate + ATP + NH3 -> 7-Cyano-7-deazaguanine + H2O + ADP + Phosphate + H+ | cytosol | 6.3.4.20 | bfs:BF9343_1327 | -
Gtp 8,9-Hydrolase | H2O + GTP -> Formamidopyrimidine nucleoside triphosphate + H+ | cytosol | 3.5.4.16 | hmr:Hipma_1247 or wsu:WS2117 or bfr:BF3954 | -
Formamidopyrimidine Nucleoside Triphosphate Amidohydrolase | H2O + Formamidopyrimidine nucleoside triphosphate <-> 2,5-Diaminopyrimidine nucleoside triphosphate + Formate + H+ | cytosol | 3.5.4.16 | hmr:Hipma_1247 or wsu:WS2117 or bfr:BF3954 | -
2,5-Diaminopyrimidine Nucleoside Triphosphate Mutase | 2,5-Diaminopyrimidine nucleoside triphosphate <-> 2,5-Diamino-6-(5'-triphosphoryl-3',4'-trihydroxy-2'-oxopentyl)- amino-4-oxopyrimidine | cytosol | 3.5.4.16 | hmr:Hipma_1247 or wsu:WS2117 or bfr:BF3954 | -
2-Amino-4-Hydroxy-6-(Erythro-1,2,3-Trihydroxypropyl) Dihydropteridine Triphosphate Hydrolase | 2,5-Diamino-6-(5'-triphosphoryl-3',4'-trihydroxy-2'-oxopentyl)- amino-4-oxopyrimidine -> H2O + 7,8-Dihydroneopterin 3'-triphosphate | cytosol | 3.5.4.16 | hmr:Hipma_1247 or wsu:WS2117 or bfr:BF3954 | -
2-Amino-4-Hydroxy-6-(Erythro-1,2,3-Trihydroxypropyl) Dihydropteridine Triphosphate Phosphohydrolase (Alkaline Optimum) | 7,8-Dihydroneopterin 3'-triphosphate + 3 H2O -> Dihydroneopterin + 3 Phosphate + 2 H+ | cytosol | 3.1.3.1 | bfr:BF0480 or llm:llmg_1854 | -
Dihydroneopterin Aldolase | Dihydroneopterin <-> Glycolaldehyde + 6-hydroxymethyl dihydropterin | cytosol | 4.1.2.25 | bfs:BF9343_3522 | -
2-amino-4-hydroxy-6-hydroxymethyldihydropteridine diphosphokinase | ATP + 6-hydroxymethyl dihydropterin <-> AMP + 2 H+ + 2-Amino-4-hydroxy-6-hydroxymethyl-7-8-dihydropteridinediphosphate | cytosol | 2.7.6.3 | bfr:BF0059 or glj:GKIL_3835 or bfg:BF638R_2337 | -
2-Amino-4-Hydroxy-6-(Erythro-1,2,3-Trihydroxypropyl) Dihydropteridine Triphosphate Lyase | 7,8-Dihydroneopterin 3'-triphosphate <-> Triphosphate + 6-Pyruvoyltetrahydropterin | cytosol | 4.2.3.12 | bfr:BF3596 | -
7,8-Dihydroneopterin 3'-Triphosphate Acetaldehyde-Lyase (6-Carboxy-5,6,7,8-Tetrahydropterin And Triphosphate-Forming) | H2O + 7,8-Dihydroneopterin 3'-triphosphate <-> 2-amino-4-oxo-3,4,5,6,7,8-hexahydropteridine-6-carboxylate + H+ + Acetaldehyde + Triphosphate | cytosol | 4.1.2.50 | bfr:BF3596 | -